Lactobacillus_SEED_model (BioSystemsUM/merlinv4_paper): Aminobenzoate degradation
Organism: Lactiplantibacillus plantarum WCFS1
5 reactions and 4 genes.
The model file names no subsystems; reactions are grouped by the subsystem or pathway that their identifiers have in BiGG, VMH, KEGG or MetaCyc, so a group may be only a fragment of its pathway.

1. 4 aminobenzoate NADH oxygen oxidoreductase 1 hydroxylating decarboxylating, EC 1.14.13.27
   NADH + O2 + 2 H+ + ABEE <=> H2O + NAD + CO2 + p-Aminophenol  (cytosol_0)
   Genes: lp_0070 or lp_0071

2. 4 aminobenzoate NADPH oxygen oxidoreductase 1 hydroxylating decarboxylating, EC 1.14.13.27
   NADPH + O2 + 2 H+ + ABEE <=> H2O + NADP + CO2 + p-Aminophenol  (cytosol_0)
   Genes: lp_0070 or lp_0071

3. Acylamide aminohydrolase, EC 3.5.1.4
   H2O + Benzamide => NH3 + Benzoate  (cytosol_0)
   Genes: lp_0433

4. rxn03721, EC 3.1.8.1
   H2O + DNTP <=> H+ + PNP + DETP  (cytosol_0)
   Genes: lp_0711

5. rxn03837, EC 3.1.8.1
   H2O + Paraoxon <=> H+ + PNP + Diethylphosphoric acid  (cytosol_0)
   Genes: lp_0711

Genes: lp_0070, lp_0071, lp_0433, lp_0711